Fatty Acid Degradation in an organism or community that the file does not name
Subsystem of SRR9274800.asm1 (Gibbons-Lab/2021_microbiome_course_data), a genome-scale metabolic model of an organism or community that the file does not name. It holds 3 reactions and 7 genes.
The model file names no subsystems; reactions are grouped by the subsystem or pathway that their identifiers have in BiGG, VMH, KEGG or MetaCyc, so a group may be only a fragment of its pathway.

1. Fatty acid  CoA ligase  tetradecanoate (FACOAL140)
   ATP + CoA + Tetradecanoate (n-C14:0) -> AMP + Diphosphate + Tetradecanoyl-CoA (n-C14:0CoA)  (cytosol)
   Genes: k141_16_15 or k141_40_45 or k141_46_11 or k141_58_49 or k141_6_18

2. 3 hydroxyacyl CoA dehydratase  3 hydroxybutanoyl CoA (HBCE)
   (S)-3-Hydroxybutanoyl-CoA <-> (R)-3-Hydroxybutyryl-CoA  (cytosol)
   Genes: k141_44_15

3. R hydroxy acyl CoA thioesterase  C40 (HBRCH)
   (R)-3-Hydroxybutyryl-CoA + H2O -> (R)-3-Hydroxybutanoate + CoA + H+  (cytosol)
   Genes: k141_16_82